One subsystem of model (C-CoMP-STC/GEM-mit1002), a genome-scale metabolic model of an organism or community that the file does not name: 11 reactions and 9 genes.
The model file names no subsystems; reactions are grouped by the subsystem or pathway that their identifiers have in BiGG, VMH, KEGG or MetaCyc, so a group may be only a fragment of its pathway.

1. (R)-Pantoate:NADP+ 2-oxidoreductase, EC 1.1.1.169
   NADP + Pantoate ⇌ NADPH + H+ + 2-Dehydropantoate  (cytosol)
   Genes: GCF_001077695.1_assembly_NZ_JXRW01000037.1_3_CDS or (GCF_001077695.1_assembly_NZ_JXRW01000002.1_153_CDS and GCF_001077695.1_assembly_NZ_JXRW01000002.1_32_CDS and GCF_001077695.1_assembly_NZ_JXRW01000041.1_38_CDS)

2. 5,10-Methylenetetrahydrofolate:3-methyl-2-oxobutanoate hydroxymethyltransferase, EC 2.1.2.11
   H2O + 3-Methyl-2-oxobutanoate + 5-10-Methylenetetrahydrofolate ⇌ Tetrahydrofolate + 2-Dehydropantoate  (cytosol)
   Genes: GCF_001077695.1_assembly_NZ_JXRW01000062.1_14_CDS

3. 2,3-Dihydroxy-3-methylbutanoate:NADP+ oxidoreductase (isomerizing), EC 1.1.1.86
   NADPH + H+ + ALCTT ⇌ NADP + 2,3-Dihydroxy-isovalerate  (cytosol)
   Genes: GCF_001077695.1_assembly_NZ_JXRW01000037.1_3_CDS

4. 2,3-Dihydroxy-3-methylbutanoate hydro-lyase, EC 4.2.1.9
   2,3-Dihydroxy-isovalerate → H2O + 3-Methyl-2-oxobutanoate  (cytosol)
   Genes: GCF_001077695.1_assembly_NZ_JXRW01000037.1_7_CDS

5. ATP:pantothenate 4'-phosphotransferase, EC 2.7.1.33
   ATP + PAN → H+ + 4-phosphopantothenate + ADP  (cytosol)

6. (R)-4'-Phosphopantothenate:L-cysteine ligase, EC 6.3.2.5, 6.3.2.51
   ATP + L-Cysteine + 4-phosphopantothenate → 2 H+ + PPi + (R)-4'-Phosphopantothenoyl-L-cysteine + AMP  (cytosol)

7. N-[(R)-4'-Phosphopantothenoyl]-L-cysteine carboxy-lyase, EC 4.1.1.36
   (R)-4'-Phosphopantothenoyl-L-cysteine + H+ → Phosphopantetheine + CO2  (cytosol)

8. ATP:pantetheine-4'-phosphate adenylyltransferase, EC 2.7.7.3
   Phosphopantetheine + ATP → PPi + Dephospho-CoA  (cytosol)

9. ATP:dephospho-CoA 3'-phosphotransferase, EC 2.7.1.24
   ATP + Dephospho-CoA → ADP + CoA + H+  (cytosol)
   Genes: GCF_001077695.1_assembly_NZ_JXRW01000004.1_94_CDS

10. [Acyl-carrier-protein] 4'-pantetheine-phosphohydrolase, EC 3.1.4.14
   H2O + ACP → 2 H+ + Phosphopantetheine + apo-ACP  (cytosol)
   Genes: GCF_001077695.1_assembly_NZ_JXRW01000013.1_4_CDS

11. CoA:apo-[acyl-carrier-protein] pantetheinephosphotransferase, EC 2.7.8.-, 2.7.8.7
   CoA + apo-ACP ⇌ Adenosine 3-5-bisphosphate + ACP  (cytosol)
   Genes: GCF_001077695.1_assembly_NZ_JXRW01000005.1_25_CDS

Genes: GCF_001077695.1_assembly_NZ_JXRW01000037.1_7_CDS, GCF_001077695.1_assembly_NZ_JXRW01000004.1_94_CDS, GCF_001077695.1_assembly_NZ_JXRW01000013.1_4_CDS, GCF_001077695.1_assembly_NZ_JXRW01000005.1_25_CDS, GCF_001077695.1_assembly_NZ_JXRW01000037.1_3_CDS, GCF_001077695.1_assembly_NZ_JXRW01000002.1_153_CDS, GCF_001077695.1_assembly_NZ_JXRW01000002.1_32_CDS, GCF_001077695.1_assembly_NZ_JXRW01000041.1_38_CDS, GCF_001077695.1_assembly_NZ_JXRW01000062.1_14_CDS

Subsystem: Pantothenate and CoA biosynthesis